One subsystem of Becker2005 - Genome-scale metabolic network of Staphylococcus aureus (iSB619) (openCONTRABASS/CONTRABASS), a genome-scale metabolic model of Staphylococcus aureus subsp. aureus N315: 9 reactions and 8 genes.
The model file names no subsystems; reactions are grouped by the subsystem or pathway that their identifiers have in BiGG, VMH, KEGG or MetaCyc, so a group may be only a fragment of its pathway.

1. homoserine O-trans-acetylase, EC 2.3.1.31
   Acetyl-CoA + L-Homoserine ⇌ O-Acetyl-L-homoserine + CoA  (cytosol)
   Genes: SA0011

2. O-succinylhomoserine lyase (L-cysteine), EC 2.5.1.48
   L-Cysteine + O-Succinyl-L-homoserine → L-Cystathionine + H+ + Succinate  (cytosol)
   Genes: SA0347

3. cystathionine b-lyase, EC 4.4.1.8
   L-Cystathionine + H2O → L-Homocysteine + Ammonium + Pyruvate  (cytosol)
   Genes: SA0346

4. homocysteine S-methyltransferase, EC 2.1.1, 2.1.1.10
   S-Adenosyl-L-methionine + L-Homocysteine → S-Adenosyl-L-homocysteine + H+ + L-Methionine  (cytosol)
   Genes: SA0345

5. S-adenosylhomocysteine nucleosidase, EC 3.2.2.9
   S-Adenosyl-L-homocysteine + H2O → Adenine + S-Ribosyl-L-homocysteine  (cytosol)
   Genes: SA1427

6. methionine adenosyltransferase, EC 2.5.1.6
   ATP + H2O + L-Methionine → S-Adenosyl-L-methionine + Phosphate + Diphosphate  (cytosol)
   Genes: SA1608

7. methionine synthase, EC 2.1.1.13
   5-Methyltetrahydrofolate + L-Homocysteine → H+ + L-Methionine + 5,6,7,8-Tetrahydrofolate  (cytosol)
   Genes: SA0344 and SA0345

8. 5-methyltetrahydropteroyltriglutamate-homocysteine S-methyltransferase, EC 2.1.1.14
   L-Homocysteine + 5-Methyltetrahydropteroyltri-L-glutamate → Tetrahydropteroyltri-L-glutamate + L-Methionine  (cytosol)
   Genes: SA0344

9. O-succinylhomoserine lyase (elimination), reversible, EC 2.5.1.48, 4.2.99.9, 4.3.1
   H2O + O-Succinyl-L-homoserine ⇌ 2-Oxobutanoate + H+ + Ammonium + Succinate  (cytosol)
   Genes: SA0419

Genes: SA1427, SA0346, SA0345, SA0011, SA1608, SA0344, SA0347, SA0419

Subsystem: Methionine Metabolism